Caccosoma_faecigallinarum_corn_gapFilled_adapted (ParkinsonLab/Chicken_microbiome): limonene degradation IV (anaerobic)
Organism: an organism or community that the file does not name
25 reactions and 1 gene.

1. 2,5-dioxopentanoate:NADP+ 5-oxidoreductase, EC 1.2.1.3, 1.1.1.70
   H2O + NADP + 2,5-Dioxopentanoate ⇌ 2 H+ + NADPH + 2-Oxoglutarate  (cytosol)
   Genes: k141_190_27145_24548

2. Acetaldehyde:NAD+ oxidoreductase, EC 1.2.1.3, 1.1.1.70
   H2O + NAD + Acetaldehyde → 2 H+ + NADH + Acetate  (cytosol)
   Genes: k141_190_27145_24548

3. 3-aminopropanal:NAD+ oxidoreductase, EC 1.2.1.3, 1.1.1.70
   2 H+ + NADH + beta-Alanine ⇌ H2O + NAD + 3-Aminopropanal  (cytosol)
   Genes: k141_190_27145_24548

4. D-Glyceraldehyde:NAD+ oxidoreductase, EC 1.2.1.3, 1.1.1.70
   H2O + NAD + D-Glyceraldehyde → 2 H+ + NADH + Glycerate  (cytosol)
   Genes: k141_190_27145_24548

5. 4-Aminobutyraldehyde:NAD+ oxidoreductase, EC 1.2.1.3, 1.1.1.70
   H2O + NADP + 4-Aminobutanal → 2 H+ + NADPH + GABA  (cytosol)
   Genes: k141_190_27145_24548

6. 4-aminobutanal:NAD+ 1-oxidoreductase, EC 1.2.1.3, 1.1.1.70
   H2O + NAD + 4-Aminobutanal → 2 H+ + NADH + GABA  (cytosol)
   Genes: k141_190_27145_24548

7. Indole-3-acetaldehyde:NAD+ oxidoreductase, EC 1.2.1.3, 1.1.1.70
   H2O + NAD + Indoleacetaldehyde ⇌ 2 H+ + NADH + Indoleacetate  (cytosol)
   Genes: k141_190_27145_24548

8. 2-Propyn-1-al:NAD+ oxidoreductase, EC 1.2.1.3, 1.1.1.70
   H2O + NAD + 2-Propyn-1-al ⇌ 2 H+ + NADH + Propynoate  (cytosol)
   Genes: k141_190_27145_24548

9. D-Glucuronolactone:NAD+ oxidoreductase, EC 1.2.1.3, 1.1.1.70
   2 H2O + NAD + Glucurone → 3 H+ + NADH + D-Glucarate  (cytosol)
   Genes: k141_190_27145_24548

10. 4-Trimethylammoniobutanal:NAD+ 1-oxidoreductase, EC 1.2.1.3, 1.1.1.70
   H2O + NAD + 4-Trimethylammoniobutanal ⇌ 2 H+ + NADH + gamma-butyrobetaine  (cytosol)
   Genes: k141_190_27145_24548

11. 3,4-Dihydroxyphenylacetaldehyde:NAD+ oxidoreductase, EC 1.2.1.3, 1.1.1.70
   H2O + NAD + Protocatechuatealdehyde ⇌ 2 H+ + NADH + Homoprotocatechuate  (cytosol)
   Genes: k141_190_27145_24548

12. (S)-Methylmalonate semialdehyde:NAD+ oxidoreductase, EC 1.2.1.3, 1.1.1.70
   H2O + NAD + 3-Oxo-2-methylpropanoate ⇌ 2 H+ + NADH + Methylmalonate  (cytosol)
   Genes: k141_190_27145_24548

13. Imidazole acetaldehyde:NAD+ oxidoreductase, EC 1.2.1.3, 1.1.1.70
   H2O + NAD + Imidazole acetaldehyde ⇌ 2 H+ + NADH + 4-Imidazoleacetate  (cytosol)
   Genes: k141_190_27145_24548

14. 3alpha,7alpha-Dihydroxy-5beta-cholestan-26-al:NAD+ oxidoreductase, EC 1.2.1.3, 1.1.1.70
   H2O + NAD + 3alpha,7alpha-Dihydroxy-5beta-cholestan-26-al ⇌ 2 H+ + NADH + 3alpha,7alpha-Dihydroxy-5beta-cholestanate  (cytosol)
   Genes: k141_190_27145_24548

15. 3,4-Dihydroxymandelaldehyde:NAD+ oxidoreductase, EC 1.2.1.3, 1.1.1.70
   H2O + NAD + 3,4-Dihydroxymandelaldehyde ⇌ 2 H+ + NADH + Dihydroxymandelic acid  (cytosol)
   Genes: k141_190_27145_24548

16. 3-Methoxy-4-hydroxyphenylglycolaldehyde:NAD+ oxidoreductase, EC 1.2.1.3, 1.1.1.70
   H2O + NAD + 3-Methoxy-4-hydroxyphenylglycolaldehyde ⇌ 2 H+ + NADH + Vanillylmandelic acid  (cytosol)
   Genes: k141_190_27145_24548

17. 5-Hydroxyindoleacetaldehyde:NAD+ oxidoreductase, EC 1.2.1.3, 1.1.1.70
   H2O + NAD + 5-Hydroxyindoleacetaldehyde ⇌ 2 H+ + NADH + 5-Hydroxyindoleacetate  (cytosol)
   Genes: k141_190_27145_24548

18. N4-Acetylaminobutanal:NAD+ oxidoreductase, EC 1.2.1.3, 1.1.1.70
   H2O + NAD + N4-Acetylaminobutanal ⇌ 2 H+ + NADH + 4-Acetamidobutanoate  (cytosol)
   Genes: k141_190_27145_24548

19. Chloroacetaldehyde:NAD+ oxidoreductase, EC 1.2.1.3, 1.1.1.70
   H2O + NAD + 2-Chloroethanal ⇌ 2 H+ + NADH + Chloroacetic acid  (cytosol)
   Genes: k141_190_27145_24548

20. Aldehyde:NAD+ oxidoreductase, EC 1.2.1.3, 1.1.1.70
   H2O + NAD + Perillaldehyde ⇌ 2 H+ + NADH + Perillic acid  (cytosol)
   Genes: k141_190_27145_24548

21. 1-octanal dehydrogenase (NAD+), EC 1.2.1.3, 1.1.1.70
   H2O + NAD + octanal ⇌ 2 H+ + NADH + octanoate  (cytosol)
   Genes: k141_190_27145_24548

22. fatty aldehyde dehydrogenase, EC 1.2.1.3, 1.1.1.70
   H2O + NAD + 1-Octanal ⇌ 2 H+ + NADH + octanoate  (cytosol)
   Genes: k141_190_27145_24548

23. aldehyde dehydrogenase, putative / antiquitin, putative, EC 1.2.1.3, 1.1.1.70
   H2O + NADP + Acetaldehyde → 2 H+ + Acetate + NADPH  (cytosol)
   Genes: k141_190_27145_24548

24. 3-Butyn-1-al:NAD+ oxidoreductase, EC 1.2.1.3, 1.1.1.70
   H2O + NAD + 3-Butyn-1-al ⇌ 2 H+ + NADH + 3-Butynoate  (cytosol)
   Genes: k141_190_27145_24548

25. ALDEHYDE DEHYDROGENASE, EC 1.2.1.3, 1.1.1.70
   H2O + NAD + 2-Oxopropanal → 2 H+ + Pyruvate + NADH  (cytosol)
   Genes: k141_190_27145_24548